Organism: Mus musculus
Category: Metabolic

Description
A triglyceride (TG, triacylglycerol, TAG, or triacylglyceride) is an ester derived from glycerol and three fatty acids. Triglycerides are the main constituents of body fat in humans and other animals, as well as vegetable fat. They are also present in the blood to enable the bidirectional transference of adipose fat and blood glucose from the liver, and are a major component of human skin oils (Wikipedia). De novo biosynthesis of triglycerides is also known as the phosphatidic acid pathway, and it is mainly associated with the liver and adipose tissue. All membrane-localized enzymes are coloured dark green in the image. First, dihydroxyacetone phosphate (or glycerone phosphate) from glycolysis is used by the cytosolic enzyme glycerol-3-phosphate dehydrogenase [NAD(+)] to synthesize sn-glycerol 3-phosphate. Second, the mitochondrial outer membrane enzyme glycerol-3-phosphate acyltransferase esterifies an acyl-group to the sn-1 position of sn-glycerol 3-phosphate to form 1-acyl-sn-glycerol 3-phosphate (lysophosphatidic acid or LPA). The next three steps are localized to the endoplasmic reticulum membrane. The enzyme 1-acyl-sn-glycerol-3-phosphate acyltransferase converts LPA into phosphatidic acid (1,2-diacyl-sn-glycerol 3-phosphate) by esterifying an acyl-group to the sn-2 position of the glycerol backbone. Next, magnesium-dependent phosphatidate phosphatase catalyzes the conversion of phosphatidic acid into diacylglycerol. Last, the enzyme diacylglycerol O-acyltransferase synthesizes triacylglycerol from diacylglycerol and a fatty acyl-CoA.

Proteins
Diacylglycerol O-acyltransferase 1 (Dgat1, Q9Z2A7); Glycerol-3-phosphate acyltransferase 1, mitochondrial (Gpam, Q61586); Phosphatidate phosphatase LPIN1 (Lpin1, Q91ZP3); 1-acyl-sn-glycerol-3-phosphate acyltransferase beta (Agpat2, Q8K3K7); Glycerol-3-phosphate dehydrogenase [NAD(+)], cytoplasmic (Gpd1, P13707)

Metabolites
Coenzyme A; DG(18:0/20:3(8Z,11Z,14Z)/0:0); Dihomo-gamma-Linolenoyl-CoA; Dihydroxyacetone phosphate; Erucoyl-CoA; Glycerol 3-phosphate; Hydrogen Ion; LPA(18:0/0:0); NAD; NADH; PA(18:0/20:3(8Z,11Z,14Z)); Phosphate; Stearoyl-CoA; TG(18:0/20:3(8Z,11Z,14Z)/22:1(13Z)); Water

Reactions and transport
1. NADH + Dihydroxyacetone phosphate + Hydrogen Ion => NAD + Glycerol 3-phosphate; catalysed by Glycerol-3-phosphate dehydrogenase [NAD(+)], cytoplasmic (Gpd1)
2. Stearoyl-CoA + Glycerol 3-phosphate => Coenzyme A + LPA(18:0/0:0); catalysed by Glycerol-3-phosphate acyltransferase 1, mitochondrial (Gpam)
3. Transport: LPA(18:0/0:0) [Mitochondrial Outer Membrane] => LPA(18:0/0:0) [Endoplasmic Reticulum Membrane]
4. LPA(18:0/0:0) + Dihomo-gamma-Linolenoyl-CoA => Coenzyme A + PA(18:0/20:3(8Z,11Z,14Z)); catalysed by 1-acyl-sn-glycerol-3-phosphate acyltransferase beta (Agpat2)
5. Water + PA(18:0/20:3(8Z,11Z,14Z)) => DG(18:0/20:3(8Z,11Z,14Z)/0:0) + Phosphate; catalysed by Phosphatidate phosphatase LPIN1 (Lpin1)
6. DG(18:0/20:3(8Z,11Z,14Z)/0:0) + Erucoyl-CoA => Coenzyme A + TG(18:0/20:3(8Z,11Z,14Z)/22:1(13Z)); catalysed by Diacylglycerol O-acyltransferase 1 (Dgat1)

Linked pathways
Glycolysis via Dihydroxyacetone phosphate

Pathway: De Novo Triacylglycerol Biosynthesis TG(18:0/20:3(8Z,11Z,14Z)/22:1(13Z)) (SMP0066011, PW067021)